Cardiolipin Biosynthesis CL(i-12:0/i-21:0/a-17:0/a-13:0) (SMP0054026, PW054934)

Organism: Homo sapiens
Category: Disease

Steps
1. NADH + Dihydroxyacetone phosphate + Hydrogen Ion => NAD + Glycerol 3-phosphate; catalyst: Glycerol-3-phosphate dehydrogenase [NAD(+)], cytoplasmic (GPD1)
2. Isododecanoyl-CoA + Glycerol 3-phosphate => Coenzyme A + LPA(i-12:0/0:0); catalyst: Glycerol-3-phosphate acyltransferase 1, mitochondrial (GPAM)
3. LPA(i-12:0/0:0) + Isoheneicosanoyl-CoA => Coenzyme A + PA(i-12:0/i-21:0); catalyst: 1-acyl-sn-glycerol-3-phosphate acyltransferase epsilon (AGPAT5)
4. Cytidine triphosphate + PA(i-12:0/i-21:0) => CDP-DG(i-12:0/i-21:0) + Pyrophosphate; catalyst: Phosphatidate cytidylyltransferase 2 (CDS2); EC 2.7.7.41
5. CDP-DG(i-12:0/i-21:0) + Glycerol 3-phosphate => Cytidine monophosphate + PGP(i-12:0/i-21:0); catalyst: CDP-diacylglycerol--glycerol-3-phosphate 3-phosphatidyltransferase, mitochondrial (PGS1); EC 2.7.8.5
6. Water + PGP(i-12:0/i-21:0) => Phosphate + PG(i-12:0/i-21:0); catalyst: Phosphatidylglycerophosphatase and protein-tyrosine phosphatase 1 (PTPMT1)
7. CDP-DG(a-17:0/a-13:0) + PG(i-12:0/i-21:0) => Cytidine monophosphate + CL(i-12:0/i-21:0/a-17:0/a-13:0); catalyst: Cardiolipin synthase (CRLS1)

Linked pathways
Glycolysis via Dihydroxyacetone phosphate

Proteins
Phosphatidate cytidylyltransferase 2 (CDS2, O95674); Cardiolipin synthase (CRLS1, Q9UJA2); CDP-diacylglycerol--glycerol-3-phosphate 3-phosphatidyltransferase, mitochondrial (PGS1, Q32NB8); Glycerol-3-phosphate acyltransferase 1, mitochondrial (GPAM, Q9HCL2); Glycerol-3-phosphate dehydrogenase [NAD(+)], cytoplasmic (GPD1, P21695); Phosphatidylglycerophosphatase and protein-tyrosine phosphatase 1 (PTPMT1, Q8WUK0); 1-acyl-sn-glycerol-3-phosphate acyltransferase epsilon (AGPAT5, Q9NUQ2)

Metabolites
CDP-DG(a-17:0/a-13:0); CDP-DG(i-12:0/i-21:0); CL(i-12:0/i-21:0/a-17:0/a-13:0); Coenzyme A; Cytidine monophosphate; Cytidine triphosphate; Dihydroxyacetone phosphate; Glycerol 3-phosphate; Hydrogen Ion; Isododecanoyl-CoA; Isoheneicosanoyl-CoA; LPA(i-12:0/0:0); NAD; NADH; PA(i-12:0/i-21:0); PG(i-12:0/i-21:0); PGP(i-12:0/i-21:0); Phosphate; Pyrophosphate; Water

Summary
Cardiolipin (CL) is an important component of the inner mitochondrial membrane where it constitutes about 20% of the total lipid composition. It is essential for the optimal function of numerous enzymes that are involved in mitochondrial energy metabolism. (Wikipedia) Cardiolipin biosynthesis occurs mainly in the mitochondria, but there also exists an alternative synthesis route for CDP-diacylglycerol that takes place in the endoplasmic reticulum. This second route may supplement this pathway. All membrane-localized enzymes are coloured dark green in the image. First, dihydroxyacetone phosphate (or glycerone phosphate) from glycolysis is used by the cytosolic enzyme glycerol-3-phosphate dehydrogenase [NAD(+)] to synthesize sn-glycerol 3-phosphate. Second, the mitochondrial outer membrane enzyme glycerol-3-phosphate acyltransferase esterifies an acyl-group to the sn-1 position of sn-glycerol 3-phosphate to form 1-acyl-sn-glycerol 3-phosphate (lysophosphatidic acid or LPA). Third, the enzyme 1-acyl-sn-glycerol-3-phosphate acyltransferase converts LPA into phosphatidic acid (PA or 1,2-diacyl-sn-glycerol 3-phosphate) by esterifying an acyl-group to the sn-2 position of the glycerol backbone. PA is then transferred to the inner mitochondrial membrane to continue cardiolipin synthesis. Fourth, magnesium-dependent phosphatidate cytidylyltransferase catalyzes the conversion of PA into CDP-diacylglycerol. Fifth, CDP-diacylglycerol--glycerol-3-phosphate 3-phosphatidyltransferase synthesizes phosphatidylglycerophosphate (PGP). Sixth, phosphatidylglycerophosphatase and protein-tyrosine phosphatase dephosphorylates PGP to form phosphatidylglycerol (PG). Last, cardiolipin synthase catalyzes the synthesis of cardiolipin by transferring a phosphatidyl group from a second CDP-diacylglycerol to PG. It requires a divalent metal cation cofactor. Newly synthesized cardiolipins undergo remodeling, a process carried out by the enzyme tafazzin. A mutated tafazzin gene disrupts this post-synthetic remodeling and causes Barth syndrome (BTHS), an X-linked human disease (PMID: 16973164). BTHS patients seem to lack acyl specificity and consequently, many potential cardiolipin species can exist (PMID: 16226238).

References
PMID 16678169, PMID 21173190, PMID 22409430, PMID 18238778, PMID 16460752, PMID 24549054, PMID 7772607, PMID 14702039, PMID 17974005